KBase model GCF_000828635.1: Exchange and demand reactions
Organism: Sulfuritalea hydrogenivorans sk43H
72 reactions.

Boundary reactions, extracellular space, leaves the system: CO2; Gly-Gln; Succinate; Vitamin B12r; Fumarate; Gly-Tyr; Gly-Phe; Glycerol-3-phosphate; ala-L-asp-L; Gly-Cys; Gly-Leu; ala-L-glu-L; L-Aspartate; Salicin; Sorbitol; Dulcose; L-Isoleucine; D-Mannose; Hg2+; gly-glu-L; D-Mannitol; Sucrose; met-L-ala-L; Maltose; Ala-His; Ursin; Gly-Met; L-Leucine; Cys-Gly; Spermidine; ala-L-Thr-L; 4-Hydroxy-benzylalcohol; Ala-Gln; L-Valine; Cd2+; Cbl; L-alanylglycine; Ala-Leu; gly-pro-L; gly-asn-L; L-Glutamate; GLUM; PPi; Putrescine; Pb; N-Acetyl-D-glucosamine; gly-asp-L; TRHL; Vitamin B12; D-Fructose.

Boundary reactions, extracellular space, both ways: Fe2+; Co2+; Zn2+; Mg; Mn2+; Cl-; fe3; D-Glucose; NH3; Ni2+; Na+; Phosphate; Ca2+; K+; O2; H+; H2O; Cu2+; Sulfate.

Boundary reactions, cytosol, leaves the system: glycogen(n-1); S-Adenosyl-4-methylthio-2-oxobutanoate; Biomass.